Cardiolipin Biosynthesis CL(18:1(9Z)/20:4(5Z,8Z,11Z,14Z)/20:5(5Z,8Z,11Z,14Z,17Z)/16:0) (SMP0215671)

Organism: Homo sapiens
Category: Metabolite Pathway / Metabolic

Description:
Cardiolipin (CL) is an important component of the inner mitochondrial membrane where it constitutes about 20% of the total lipid composition. It is essential for the optimal function of numerous enzymes that are involved in mitochondrial energy metabolism (Wikipedia). Cardiolipin biosynthesis occurs mainly in the mitochondria, but there also exists an alternative synthesis route for CDP-diacylglycerol that takes place in the endoplasmic reticulum. This second route may supplement this pathway. All membrane-localized enzymes are coloured dark green in the image. First, dihydroxyacetone phosphate (or glycerone phosphate) from glycolysis is used by the cytosolic enzyme glycerol-3-phosphate dehydrogenase [NAD(+)] to synthesize sn-glycerol 3-phosphate. Second, the mitochondrial outer membrane enzyme glycerol-3-phosphate acyltransferase esterifies an acyl-group to the sn-1 position of sn-glycerol 3-phosphate to form 1-acyl-sn-glycerol 3-phosphate (lysophosphatidic acid or LPA). Third, the enzyme 1-acyl-sn-glycerol-3-phosphate acyltransferase converts LPA into phosphatidic acid (PA or 1,2-diacyl-sn-glycerol 3-phosphate) by esterifying an acyl-group to the sn-2 position of the glycerol backbone. PA is then transferred to the inner mitochondrial membrane to continue cardiolipin synthesis. Fourth, magnesium-dependent phosphatidate cytidylyltransferase catalyzes the conversion of PA into CDP-diacylglycerol. Fifth, CDP-diacylglycerol--glycerol-3-phosphate 3-phosphatidyltransferase synthesizes phosphatidylglycerophosphate (PGP). Sixth, phosphatidylglycerophosphatase and protein-tyrosine phosphatase dephosphorylates PGP to form phosphatidylglycerol (PG). Last, cardiolipin synthase catalyzes the synthesis of cardiolipin by transferring a phosphatidyl group from a second CDP-diacylglycerol to PG. It requires a divalent metal cation cofactor.

Reactions among these elements:
1. Dihydroxyacetone phosphate + NADH => Glycerol 3-phosphate + NAD; enzyme: Glycerol-3-phosphate dehydrogenase [NAD(+)], cytoplasmic (GPD1)
2. Oleoyl-CoA + Glycerol 3-phosphate => Coenzyme A + LysoPA(18:1(9Z)/0:0); enzyme: Glycerol-3-phosphate acyltransferase (GPAM), glycerol-3-phosphate acyltransferase
3. LysoPA(18:1(9Z)/0:0) + Arachidonyl-CoA => PA(18:1(9Z)/20:4(5Z,8Z,11Z,14Z)) + Coenzyme A; enzyme: 1-Acyl-sn-glycerol-3-phosphate acyltransferase epsilon (AGPAT5)
4. Cytidine triphosphate + PA(18:1(9Z)/20:4(5Z,8Z,11Z,14Z)) => Pyrophosphate + CDP-DG(18:1(9Z)/20:4(5Z,8Z,11Z,14Z)); enzyme: Phosphatidate cytidylyltransferase 2 (CDS2)
5. CDP-DG(18:1(9Z)/20:4(5Z,8Z,11Z,14Z)) + Glycerol 3-phosphate => PGP(18:1(9Z)/20:4(5Z,8Z,11Z,14Z)) + Cytidine monophosphate; enzyme: CDP-diacylglycerol--glycerol-3-phosphate 3-phosphatidyltransferase, mitochondrial (PGS1)

Proteins:
Glycerol-3-phosphate dehydrogenase [NAD(+)], cytoplasmic (GPD1, P21695); 1-Acyl-sn-glycerol-3-phosphate acyltransferase epsilon (AGPAT5, Q9NUQ2); Phosphatidate cytidylyltransferase 2 (CDS2, O95674); CDP-diacylglycerol--glycerol-3-phosphate 3-phosphatidyltransferase, mitochondrial (PGS1, Q32NB8); Phosphatidylglycerophosphatase and protein-tyrosine phosphatase 1 (PTPMT1, Q8WUK0); Cardiolipin synthase (CRLS1, Q9UJA2); Glycerol-3-phosphate acyltransferase

Genes in the diagram:
GPAM

Metabolites:
Arachidonyl-CoA; CDP-DG(18:1(9Z)/20:4(5Z,8Z,11Z,14Z)); Coenzyme A; Cytidine monophosphate; Cytidine triphosphate; Dihydroxyacetone phosphate; Glycerol 3-phosphate; Hydrogen Ion; LysoPA(18:1(9Z)/0:0); NAD; NADH; Oleoyl-CoA; PA(18:1(9Z)/20:4(5Z,8Z,11Z,14Z)); PG(16:0/16:0); PGP(18:1(9Z)/20:4(5Z,8Z,11Z,14Z)); Phosphate; Pyrophosphate; Water

References:
PMID 16678169, PMID 21173190, PMID 22409430, PMID 16460752, PMID 24549054, PMID 7772607, PMID 14702039, PMID 17974005